Carbon fixation in photosynthetic organisms in Marinomonas mediterranea (strain ATCC 700492 / JCM 21426 / NBRC 103028 / MMB-1)
Subsystem of Path2Models BMID000000140467, a genome-scale metabolic model of Marinomonas mediterranea (strain ATCC 700492 / JCM 21426 / NBRC 103028 / MMB-1). It holds 21 reactions and 41 genes.
The model assigns no subsystems; reactions are grouped by the KEGG pathway of their KEGG reaction, so a group may be only a fragment of its pathway. Arrows are two-way because the pipeline did not curate directions.

reaction | equation | compartment | EC | gene rule | PMID
MNXR2184_i: D-fructose-1,6-bisphosphate D-glyceraldehyde-3-phosphate-lyase (glycerone-phosphate-forming) | D-fructofuranose 1,6-bisphosphate(4-) ⇌ D-glyceraldehyde 3-phosphate + glycerone phosphate | intracellular | 4.1.2.13 | Marme_2134 or Marme_4012 or MetaCyc_GCPW_4115_MONOMER | -
MNXR2549_i: D-glyceraldehyde-3-phosphate:NAD+ oxidoreductase (phosphorylating) | H(+) + NADH(2-) + 3-phosphonato-D-glyceroyl phosphate(4-) ⇌ D-glyceraldehyde 3-phosphate + NAD(+) + phosphate | intracellular | 1.2.1.12, 1.2.1.13, 1.2.1.59 | Marme_0573 or Marme_0762 or Marme_3417 or MetaCyc_GCPW_581_MONOMER or MetaCyc_GCPW_786_MONOMER or MetaCyc_GCPW_3504_MONOMER | -
MNXR5115_i: D-glyceraldehyde-3-phosphate aldose-ketose-isomerase | glycerone phosphate ⇌ D-glyceraldehyde 3-phosphate | intracellular | 5.3.1.1 | Marme_0975 or Marme_1597 or MetaCyc_GCPW_1001_MONOMER or MetaCyc_GCPW_1647_MONOMER | -
MNXR56324_i: Sedoheptulose-7-phosphate:D-glyceraldehyde-3-phosphate glycolaldehyde transferase | sedoheptulose 7-phosphate(2-) + D-glyceraldehyde 3-phosphate ⇌ D-xylulose 5-phosphate(2-) + D-ribose 5-phosphate | intracellular | 2.2.1.1 | Marme_1616 or Marme_1617 or Marme_4015 or MetaCyc_GCPW_1666_MONOMER or MetaCyc_GCPW_4118_MONOMER | -
MNXR55894_i: D-ribose-5-phosphate aldose-ketose-isomerase | D-ribulose 5-phosphate(2-) ⇌ D-ribose 5-phosphate | intracellular | 5.3.1.20, 5.3.1.6 | Marme_1598 or Marme_3752 or MetaCyc_GCPW_3846_MONOMER | -
MNXR4653_i: D-Ribulose-5-phosphate 3-epimerase | D-xylulose 5-phosphate(2-) ⇌ D-ribulose 5-phosphate(2-) | intracellular | 5.1.3.1 | Marme_1024 or MetaCyc_GCPW_1054_MONOMER | -
MNXR8268_i: ATP:D-ribulose-5-phosphate 1-phosphotransferase | H(+) + D-ribulose 1,5-bisphosphate(4-) + ADP ⇌ D-ribulose 5-phosphate(2-) + ATP | intracellular | 2.7.1.19 | MetaCyc_GCPW_131_MONOMER | -
MNXR35646_i: D-Fructose 6-phosphate:D-glyceraldehyde-3-phosphate glycolaldehyde transferase | D-xylulose 5-phosphate(2-) + D-erythrose 4-phosphate(2-) ⇌ D-glyceraldehyde 3-phosphate + beta-D-fructofuranose 6-phosphate(2-) | intracellular | 2.2.1.1 | Marme_1616 or Marme_1617 or Marme_4015 or MetaCyc_GCPW_1666_MONOMER or MetaCyc_GCPW_4118_MONOMER | -
MNXR2550_i: D-glyceraldehyde-3-phosphate:NADP+ oxidoreductase (phosphorylating) | H(+) + 3-phosphonato-D-glyceroyl phosphate(4-) + NADPH ⇌ NADP(+) + D-glyceraldehyde 3-phosphate + phosphate | intracellular | 1.2.1.13, 1.2.1.59 | Marme_0573 or Marme_0762 or Marme_3417 or MetaCyc_GCPW_3504_MONOMER | -
MNXR3471_i: (S)-Malate:NADP+ oxidoreductase(oxaloacetate-decarboxylating) | CO(2) + pyruvate + NADPH ⇌ NADP(+) + (S)-malate | intracellular | 1.1.1.38, 1.1.1.39, 1.1.1.40, 4.1.1.3 | Marme_3730 or MetaCyc_GCPW_3824_MONOMER | -
MNXR3470_i: (S)-malate:NAD+ oxidoreductase (decarboxylating) | NAD(+) + (S)-malate ⇌ NADH(2-) + CO(2) + pyruvate | intracellular | 1.1.1.38, 1.1.1.39, 1.1.1.40, 4.1.1.3 | Marme_3730 or MetaCyc_GCPW_3824_MONOMER | -
MNXR4383_i: ATP:oxaloacetate carboxy-lyase (transphosphorylating;phosphoenolpyruvate-forming) | CO(2) + ADP + phosphoenolpyruvate ⇌ ATP + oxaloacetate | intracellular | 4.1.1.49 | Marme_3304 or Marme_1124 or MetaCyc_GCPW_3391_MONOMER | -
MNXR4381_i: phosphate:oxaloacetate carboxy-lyase (adding phosphate;phosphoenolpyruvate-forming) | H(+) + oxaloacetate + phosphate ⇌ CO(2) + H2O + phosphoenolpyruvate | intracellular | 4.1.1.31 | Marme_1124 or Marme_3304 | -
MNXR4589_i: 3-phospho-D-glycerate carboxy-lyase (dimerizing; D-ribulose-1,5-bisphosphate-forming) | 2 H(+) + 2 3-phospho-D-glycerate ⇌ D-ribulose 1,5-bisphosphate(4-) + CO(2) + H2O | intracellular | 4.1.1.39 | Marme_1595 or MetaCyc_GCPW_1645_MONOMER | -
MNXR32641_i: L-Aspartate:2-oxoglutarate aminotransferase | oxaloacetate + L-glutamate ⇌ 2-oxoglutarate + L-aspartate(1-) | intracellular | 2.6.1.1 | Marme_2297 or MetaCyc_GCPW_1172_MONOMER or MetaCyc_GCPW_2356_MONOMER or MetaCyc_GCPW_3418_MONOMER or MetaCyc_GCPW_3695_MONOMER or MetaCyc_GCPW_4284_MONOMER | -
MNXR32635_i: L-Alanine:2-oxoglutarate aminotransferase | pyruvate + L-glutamate ⇌ 2-oxoglutarate + L-alanine zwitterion | intracellular | 2.6.1.2 | Marme_2297 | -
MNXR3464_i: (S)-malate:NAD+ oxidoreductase | H(+) + NADH(2-) + oxaloacetate ⇌ NAD(+) + (S)-malate | intracellular | 1.1.1.299, 1.1.1.37, 1.1.1.38 | - | -
MNXR39683_i: D-Fructose-1,6-bisphosphate 1-phosphohydrolase | H2O + D-fructofuranose 1,6-bisphosphate(4-) ⇌ beta-D-fructofuranose 6-phosphate(2-) + phosphate | intracellular | 3.1.3.11 | Marme_3753 or MetaCyc_GCPW_3847_MONOMER | -
MNXR2186_i: Sedoheptulose 1,7-bisphosphate D-glyceraldehyde-3-phosphate-lyase | D-erythrose 4-phosphate(2-) + glycerone phosphate ⇌ sedoheptulose 1,7-bisphosphate(4-) | intracellular | 4.1.2.-, 4.1.2.13 | Marme_2134 or Marme_4012 or MetaCyc_GCPW_4115_MONOMER | -
MNXR6398_i: Sedoheptulose 1,7-bisphosphate 1-phosphohydrolase | sedoheptulose 7-phosphate(2-) + phosphate ⇌ sedoheptulose 1,7-bisphosphate(4-) + H2O | intracellular | 3.1.3.11, 3.1.3.37 | MetaCyc_GCPW_3847_MONOMER | -
MNXR4189_i: ATP:3-phospho-D-glycerate 1-phosphotransferase | 3-phosphonato-D-glyceroyl phosphate(4-) + ADP ⇌ 3-phospho-D-glycerate + ATP | intracellular | 2.7.2.3 | Marme_4013 or MetaCyc_GCPW_4116_MONOMER | -